One subsystem of 1262880.0 (lanl/friendlyNets), a genome-scale metabolic model of Eubacterium sp. CAG:156: 9 reactions and 9 genes.
The model file names no subsystems; reactions are grouped by the subsystem or pathway that their identifiers have in BiGG, VMH, KEGG or MetaCyc, so a group may be only a fragment of its pathway.

1. N-Acetyl-D-glucosamine-6-phosphate amidohydrolase, EC 3.5.1.25
   N-Acetyl-D-glucosamine 6-phosphate + H2O <-> Acetate + D-Glucosamine phosphate  (cytosol)
   Genes: CDA28583.1

2. D-glucosamine-6-phosphate aminohydrolase (ketol isomerizing), EC 3.5.99.6
   H2O + D-Glucosamine phosphate -> NH3 + D-fructose-6-phosphate  (cytosol)
   Genes: CDA28092.1 or CDA28582.1

3. D-Glucosamine 1-phosphate 1,6-phosphomutase, EC 5.4.2.10
   D-Glucosamine1-phosphate <-> D-Glucosamine phosphate  (cytosol)
   Genes: CDA29463.1 or CDA28916.1

4. UDP-N-acetylmuramate:NADP+ oxidoreductase, EC 1.1.1.158, 1.3.1.98
   NADP + UDP-MurNAc <-> UDP-N-acetylglucosamine enolpyruvate + NADPH + H+  (cytosol)
   Genes: CDA29546.1

5. Acetyl-CoA:D-glucosamine-1-phosphate N-acetyltransferase, EC 2.3.1.157
   D-Glucosamine1-phosphate + Acetyl-CoA -> N-Acetyl-D-glucosamine1-phosphate + CoA + H+  (cytosol)
   Genes: CDA29740.1

6. UTP:N-acetyl-alpha-D-glucosamine-1-phosphate uridylyltransferase, EC 2.7.7.23
   UTP + N-Acetyl-D-glucosamine1-phosphate -> PPi + UDP-N-acetylglucosamine  (cytosol)
   Genes: CDA28651.1 or CDA29740.1

7. Phosphoenolpyruvate:UDP-N-acetyl-D-glucosamine 1-carboxyvinyl-transferase, EC 2.5.1.7
   UDP-N-acetylglucosamine + Phosphoenolpyruvate -> Phosphate + UDP-N-acetylglucosamine enolpyruvate  (cytosol)
   Genes: CDA30018.1

8. UDP-N-acetyl-D-glucosamine 4-epimerase, EC 5.1.3.2, 5.1.3.7
   UDP-N-acetylglucosamine -> UDP-N-acetyl-D-galactosamine  (cytosol)

9. UDP-N-acetyl-D-glucosamine 2-epimerase, EC 5.1.3.14
   UDP-N-acetylglucosamine -> UDP-N-acetyl-D-mannosamine  (cytosol)

Genes: CDA28583.1, CDA28092.1, CDA28582.1, CDA29546.1, CDA30018.1, CDA29740.1, CDA29463.1, CDA28916.1, CDA28651.1

Subsystem: Amino sugar and nucleotide sugar metabolism